A KEGG organism pathway
Organism: Ralstonia solanacearum CFBP2957 (Prokaryotes > Bacteria > Betaproteobacteria > Ralstonia)
The steps and any description are KEGG's general ones. This genome's genes are matched to them by orthology.

[Reactions]
* Propanoyl-CoA <=> Propenoyl-CoA. Electron-transferring flavoprotein + Propanoyl-CoA <=> Reduced electron-transferring flavoprotein + Propenoyl-CoA (R04432, EC 1.3.8.1). Catalysed by butyryl-CoA dehydrogenase: RCFBP_21219.
* Propenoyl-CoA <=> 3-Hydroxypropionyl-CoA. 3-Hydroxypropionyl-CoA <=> Propenoyl-CoA + H2O (R03045, EC 4.2.1.17). Catalysed by enoyl-CoA hydratase: paaF (RCFBP_10586).
* Oxaloacetate + Propanoyl-CoA <=> 2-Methylcitrate. 2-Methylcitrate + CoA <=> Propanoyl-CoA + Oxaloacetate + H2O (R00931, EC 2.3.3.5). Catalysed by 2-methylcitrate synthase: prpC (RCFBP_11384).
* 2-Methylcitrate => (Z)-But-2-ene-1,2,3-tricarboxylate. 2-Methylcitrate <=> (Z)-But-2-ene-1,2,3-tricarboxylate + H2O (R04424, EC 4.2.1.79). Catalysed by 2-methylcitrate dehydratase: prpD (RCFBP_11382).
* (2S,3R)-3-Hydroxybutane-1,2,3-tricarboxylate <=> Succinate. (2S,3R)-3-Hydroxybutane-1,2,3-tricarboxylate <=> Pyruvate + Succinate (R00409, EC 4.1.3.30). Catalysed by methylisocitrate lyase: prpB (RCFBP_11385).
* Propanoyl-CoA <=> Propionyladenylate. Propionyladenylate + CoA <=> AMP + Propanoyl-CoA (R00926, EC 6.2.1.1, 6.2.1.17). Catalysed by acetyl-CoA synthetase: acsA (RCFBP_11432); propionyl-CoA synthetase: prpE (RCFBP_11496).
* Propionyladenylate <=> Propanoate. ATP + Propanoate <=> Diphosphate + Propionyladenylate (R01354, EC 6.2.1.1, 6.2.1.17). Catalysed by acetyl-CoA synthetase: acsA; propionyl-CoA synthetase: prpE.
* Thiamin diphosphate + 2-Oxobutanoate => 2-(alpha-Hydroxypropyl)thiamine diphosphate. 2-Oxobutanoate + Thiamin diphosphate <=> 2-(alpha-Hydroxypropyl)thiamine diphosphate + CO2 (R10996, EC 1.2.4.4). Catalysed by 2-oxoisovalerate dehydrogenase E1 component subunit alpha: RCFBP_11803; 2-oxoisovalerate dehydrogenase E1 component subunit beta: RCFBP_11804.
* 2-(alpha-Hydroxypropyl)thiamine diphosphate + Enzyme N6-(lipoyl)lysine <=> Enzyme N6-(S-propyldihydrolipoyl)lysine + Thiamin diphosphate (R10997, EC 1.2.4.4). Catalysed by 2-oxoisovalerate dehydrogenase E1 component subunit alpha: RCFBP_11803; 2-oxoisovalerate dehydrogenase E1 component subunit beta: RCFBP_11804.
* Enzyme N6-(S-propyldihydrolipoyl)lysine => Enzyme N6-(dihydrolipoyl)lysine + Propanoyl-CoA. Propanoyl-CoA + Enzyme N6-(dihydrolipoyl)lysine <=> CoA + Enzyme N6-(S-propyldihydrolipoyl)lysine (R10998, EC 2.3.1.168). Catalysed by 2-oxoisovalerate dehydrogenase E2 component (dihydrolipoyl transacylase): RCFBP_11805.
* Enzyme N6-(dihydrolipoyl)lysine => Enzyme N6-(lipoyl)lysine. Enzyme N6-(dihydrolipoyl)lysine + NAD+ <=> Enzyme N6-(lipoyl)lysine + NADH + H+ (R07618, EC 1.8.1.4). Catalysed by dihydrolipoyl dehydrogenase: pdhL (RCFBP_11609), lpdA (RCFBP_20156).
* Propanoate <=> Propanoyl-CoA. Acetyl-CoA + Propanoate <=> Acetate + Propanoyl-CoA (R00928, EC 2.8.3.1). Catalysed by propionate CoA-transferase: putative CoA TRANSFERASE (RCFBP_21013).
* Propenoyl-CoA => Propanoyl-CoA. Propanoyl-CoA + NADP+ <=> Propenoyl-CoA + NADPH + H+ (R00919, EC 1.3.1.-). Catalysed by acrylyl-CoA reductase (NADPH): RCFBP_10565.
* beta-Alanine <=> 3-Oxopropanoate. beta-Alanine + 2-Oxoglutarate <=> 3-Oxopropanoate + L-Glutamate (R00908, EC 2.6.1.19). Catalysed by 4-aminobutyrate aminotransferase: puuE (RCFBP_21416).
* Acetyl-CoA => Malonyl-CoA. ATP + Acetyl-CoA + HCO3- <=> ADP + Orthophosphate + Malonyl-CoA (R00742, EC 6.4.1.2). Catalysed by acetyl-CoA carboxylase, biotin carboxylase subunit: accC (RCFBP_10674); acetyl-CoA carboxylase carboxyl transferase subunit alpha: accA (RCFBP_20264); acetyl-CoA carboxylase carboxyl transferase subunit beta: accD (RCFBP_11406); acetyl-CoA carboxylase biotin carboxyl carrier protein: accB (RCFBP_10675).
* Succinate <=> Succinyl-CoA. ATP + Succinate + CoA <=> ADP + Orthophosphate + Succinyl-CoA (R00405, EC 6.2.1.5). Catalysed by succinyl-CoA synthetase alpha subunit: sucD (RCFBP_20919); succinyl-CoA synthetase beta subunit: sucC (RCFBP_20920).
* Glycerone phosphate => Methylglyoxal. Glycerone phosphate <=> Methylglyoxal + Orthophosphate (R01016, EC 4.2.3.3). Catalysed by methylglyoxal synthase: mgsA (RCFBP_11211).
* (S)-Lactate <=> Lactoyl-CoA. Lactoyl-CoA + Propanoate <=> (S)-Lactate + Propanoyl-CoA (R01449, EC 2.8.3.1). Catalysed by propionate CoA-transferase: putative CoA TRANSFERASE.

The pathway described above: Propanoate metabolism - Ralstonia solanacearum CFBP2957
KEGG pathway rsc00640
Class: Metabolism > Carbohydrate metabolism

[Modules complete in this genome]
* Methylcitrate cycle (M00982)
